# RNA degradation - Chlamydia muridarum Nigg3 clone G0.1.1
KEGG pathway cmm03018
Organism: Chlamydia muridarum Nigg3 clone G0.1.1 (Prokaryotes > Bacteria > Chlamydiota > Chlamydia)
Derived from the reference map by orthology, which does not show that the pathway is active here.
Only part of this genome's gene assignments is listed here.
Class: Genetic Information Processing > Folding, sorting and degradation

The correct processing, quality control and turnover of cellular RNA molecules are critical to many aspects in the expression of genetic information. In eukaryotes, two major pathways of mRNA decay exist and both pathways are initiated by poly(A) shortening of the mRNA. In the 5' to 3' pathway, this is followed by decapping which then permits the 5' to 3' exonucleolytic degradation of transcripts. In the 3' to 5' pathway, the exosome, a large multisubunit complex, plays a key role. The exosome exists in archaeal cells, too. In bacteria, endoribonuclease E, a key enzyme involved in RNA decay and processing, organizes a protein complex called degradosome. RNase E or R interacts with the phosphate-dependent exoribonuclease polynucleotide phosphorylase, DEAD-box helicases, and additional factors in the RNA-degrading complex.

## Genes
* NC80_02370: diphosphate--fructose-6-phosphate 1-phosphotransferase [K00850; EC 2.7.1.11]
* NC80_01145: polynucleotide phosphorylase\/polyadenylase [K00962; EC 2.7.7.8]
* NC80_03475: poly(A) polymerase [K00970; EC 2.7.7.19]
* eno (NC80_04420): enolase [K01689; EC 4.2.1.11]
* dnaK (NC80_03405): molecular chaperone DnaK [K04043]
* groEL (NC80_01900): molecular chaperone GroEL [K04077; EC 5.6.1.7]
* NC80_03410: ribonuclease R [K12573; EC 3.1.13.1]
